EMBL GEMs Aerococcus viridans CCUG4311: Glycolysis / Gluconeogenesis
Organism: Aerococcus viridans CCUG4311
21 reactions and 32 genes.
The model file names no subsystems; reactions are grouped by the subsystem or pathway that their identifiers have in BiGG, VMH, KEGG or MetaCyc, so a group may be only a fragment of its pathway.

1. Alcohol dehydrogenase (ethanol, NADP) (ALCD2y), EC 1.1.1.1, 1.1.1.184, 1.1.1.2
   Ethanol + NADP+ ⇌ Acetaldehyde + H+ + NADPH  (cytosol)
   Genes: AWM76_RS05630 or AWM76_RS06120

2. Enolase (ENO), EC 4.2.1.11
   D-Glycerate 2-phosphate ⇌ H2O + Phosphoenolpyruvate  (cytosol)
   Genes: eno

3. Pyruvate kinase (PYK), EC 2.7.1.40
   ADP + H+ + Phosphoenolpyruvate → ATP + Pyruvate  (cytosol)
   Genes: pyk or AWM76_RS06905

4. L-lactate dehydrogenase (LDH_L), EC 1.1.1.27
   L-Lactate + NAD+ ⇌ H+ + NADH + Pyruvate  (cytosol)
   Genes: AWM76_RS01805 or AWM76_RS00030

5. Pyruvate dehydrogenase (PDH), EC 2.3.1.12
   CoA + NAD+ + Pyruvate → Acetyl-CoA + CO2 + NADH  (cytosol)
   Genes: (lpdA and AWM76_RS07765 and AWM76_RS07770) or (lpdA and AWM76_RS07765 and AWM76_RS07770 and pdhA)

6. Glycine-cleavage complex (GCCc), EC 1.8.1.4
   NAD+ + Dihydrolipolprotein → H+ + NADH + Lipoylprotein  (cytosol)
   Genes: lpdA

7. Phosphoglycerate mutase (PGM), EC 5.4.2.12
   D-Glycerate 2-phosphate ⇌ 3-Phospho-D-glycerate  (cytosol)
   Genes: AWM76_RS03130 or gpmI or gpmA or AWM76_RS02175

8. Phosphoglycerate kinase (PGK), EC 2.7.2.3
   3-Phospho-D-glycerate + ATP ⇌ 3-Phospho-D-glyceroyl phosphate + ADP  (cytosol)
   Genes: AWM76_RS04760

9. Glyceraldehyde-3-phosphate dehydrogenase (GAPD), EC 1.2.1.59
   Glyceraldehyde 3-phosphate + NAD+ + Phosphate ⇌ 3-Phospho-D-glyceroyl phosphate + H+ + NADH  (cytosol)
   Genes: gap

10. Fructose-bisphosphate aldolase (FBA), EC 4.1.2.13
   D-Fructose 1,6-bisphosphate ⇌ Dihydroxyacetone phosphate + Glyceraldehyde 3-phosphate  (cytosol)
   Genes: fba or WP_039935908.1

11. Triose-phosphate isomerase (TPI), EC 5.3.1.1
   Dihydroxyacetone phosphate ⇌ Glyceraldehyde 3-phosphate  (cytosol)
   Genes: tpiA

12. Fructose-bisphosphatase (FBP), EC 3.1.3.11
   D-Fructose 1,6-bisphosphate + H2O → D-Fructose 6-phosphate + Phosphate  (cytosol)
   Genes: AWM76_RS04835

13. Phosphofructokinase (PFK), EC 2.7.1.11
   ATP + D-Fructose 6-phosphate → ADP + D-Fructose 1,6-bisphosphate + H+  (cytosol)
   Genes: pfkA

14. Glucose-6-phosphate isomerase (PGI), EC 5.3.1.9
   D-Glucose 6-phosphate ⇌ D-Fructose 6-phosphate  (cytosol)
   Genes: AWM76_RS04000

15. Glucose-6-phosphate phosphatase (G6PP), EC 3.1.3.9
   D-Glucose 6-phosphate + H2O → D-Glucose + Phosphate  (cytosol)
   Genes: AWM76_RS06300

16. Hexokinase (D-glucose:ATP) (HEX1), EC 2.7.1.2
   ATP + D-Glucose → ADP + D-Glucose 6-phosphate + H+  (cytosol)
   Genes: AWM76_RS06660

17. 1,4-alpha-glucan branching enzyme (glycogen -> bglycogen) (GLBRAN2), EC 2.4.1.18
   Glycogen → Branching glycogen  (cytosol)
   Genes: WP_081453819.1

18. Glycogen phosphorylase (GLCP2), EC 2.4.1.1
   Branching glycogen + Phosphate → D-Glucose 1-phosphate  (cytosol)
   Genes: AWM76_RS09745

19. Glucose-1-phosphate adenylyltransferase (GLGC), EC 2.7.7.27
   ATP + D-Glucose 1-phosphate + H+ → ADPglucose + Diphosphate  (cytosol)
   Genes: glgD or galU or AWM76_RS05810

20. Glycogen synthase (ADPGlc) (GLCS1), EC 2.4.1.21
   ADPglucose → ADP + Glycogen + H+  (cytosol)
   Genes: glgA or WP_082702796.1

21. Glycogen phosphorylase (GLCP)
   Glycogen + Phosphate → D-Glucose 1-phosphate  (cytosol)
   Genes: AWM76_RS09745 or WP_081453819.1

Genes: AWM76_RS05630, AWM76_RS06120, eno, fba, WP_039935908.1, AWM76_RS04835, AWM76_RS06300, gap, lpdA, WP_081453819.1, AWM76_RS09745, glgA, WP_082702796.1, glgD, galU, AWM76_RS05810, AWM76_RS06660, AWM76_RS01805, AWM76_RS00030, AWM76_RS07765, AWM76_RS07770, pdhA, pfkA, AWM76_RS04000, AWM76_RS04760, AWM76_RS03130, gpmI, gpmA, AWM76_RS02175, pyk, AWM76_RS06905, tpiA